G2R14 (sirno/niche_expansion_data): Tyrosine, Tryptophan, and Phenylalanine Metabolism
Organism: an organism or community that the file does not name
21 reactions and 28 genes.
The model file names no subsystems; reactions are grouped by the subsystem or pathway that their identifiers have in BiGG, VMH, KEGG or MetaCyc, so a group may be only a fragment of its pathway.

- D-Erythrose 4-phosphate + H2O + Phosphoenolpyruvate -> 2-Dehydro-3-deoxy-D-arabino-heptonate 7-phosphate + Phosphate in the cytosol. 3-deoxy-D-arabino-heptulosonate 7-phosphate synthetase (EC 2.5.1.54), encoded by SEED_fig_6666666_304744_peg_1866.
- 2-Dehydro-3-deoxy-D-arabino-heptonate 7-phosphate -> 3-Dehydroquinate + Phosphate in the cytosol. 3-dehydroquinate synthase (EC 4.2.3.4), encoded by SEED_fig_6666666_304744_peg_399.
- 3-Dehydroquinate -> 3-Dehydroshikimate + H2O in the cytosol. 3-dehydroquinate dehydratase, irreversible (EC 4.2.1.10), encoded by SEED_fig_6666666_304744_peg_1852.
- 3-Dehydroshikimate + H+ + NADPH <-> NADP+ + Shikimate in the cytosol. Shikimate dehydrogenase (EC 1.1.1.282), encoded by SEED_fig_6666666_304744_peg_987.
- ATP + Shikimate -> ADP + H+ + Shikimate 5-phosphate in the cytosol. Shikimate kinase (EC 2.7.1.71), encoded by SEED_fig_6666666_304744_peg_400.
- Phosphoenolpyruvate + Shikimate 5-phosphate <-> 5-O-(1-Carboxyvinyl)-3-phosphoshikimate + Phosphate in the cytosol. 3-phosphoshikimate 1-carboxyvinyltransferase (EC 2.5.1.19), encoded by SEED_fig_6666666_304744_peg_73.
- 5-O-(1-Carboxyvinyl)-3-phosphoshikimate -> Chorismate + Phosphate in the cytosol. Chorismate synthase (EC 4.2.3.5), encoded by SEED_fig_6666666_304744_peg_792.
- Chorismate + L-Glutamine -> Anthranilate + L-Glutamate + H+ + Pyruvate in the cytosol. Anthranilate synthase (EC 4.1.3.27), encoded by SEED_fig_6666666_304744_peg_1971 or (SEED_fig_6666666_304744_peg_1968 and SEED_fig_6666666_304744_peg_1971).
- Anthranilate + 5-Phospho-alpha-D-ribose 1-diphosphate -> Diphosphate + N-(5-Phospho-D-ribosyl)anthranilate in the cytosol. Anthranilate phosphoribosyltransferase (EC 2.4.2.18), encoded by SEED_fig_6666666_304744_peg_1972.
- N-(5-Phospho-D-ribosyl)anthranilate -> 1-(2-Carboxyphenylamino)-1-deoxy-D-ribulose 5-phosphate in the cytosol. Phosphoribosylanthranilate isomerase (irreversible) (EC 5.3.1.24), encoded by SEED_fig_6666666_304744_peg_62.
- 1-(2-Carboxyphenylamino)-1-deoxy-D-ribulose 5-phosphate + H+ -> C'-(3-Indolyl)-glycerol 3-phosphate + CO2 + H2O in the cytosol. Indole-3-glycerol-phosphate synthase (EC 4.1.1.48), encoded by SEED_fig_6666666_304744_peg_1974.
- C'-(3-Indolyl)-glycerol 3-phosphate + L-Serine -> Glyceraldehyde 3-phosphate + H2O + L-Tryptophan in the cytosol. Tryptophan synthase (indoleglycerol phosphate) (EC 4.2.1.20), encoded by SEED_fig_6666666_304744_peg_398 or SEED_fig_6666666_304744_peg_61 or (SEED_fig_6666666_304744_peg_50 and SEED_fig_6666666_304744_peg_61).
- C'-(3-Indolyl)-glycerol 3-phosphate -> Glyceraldehyde 3-phosphate + Indole in the cytosol. Tryptophan synthase (indoleglycerol phosphate) (EC 4.2.1.20), encoded by SEED_fig_6666666_304744_peg_398 or SEED_fig_6666666_304744_peg_50.
- Indole + L-Serine -> H2O + L-Tryptophan in the cytosol. Tryptophan synthase (indole) (EC 4.2.1.20), encoded by SEED_fig_6666666_304744_peg_398 or SEED_fig_6666666_304744_peg_61.
- 2-Oxoglutarate + L-Phenylalanine <-> L-Glutamate + Phenylpyruvate in the cytosol. Phenylalanine transaminase (EC 2.6.1.9), encoded by SEED_fig_6666666_304744_peg_14 or SEED_fig_6666666_304744_peg_180 or SEED_fig_6666666_304744_peg_1965 or SEED_fig_6666666_304744_peg_2414 or SEED_fig_6666666_304744_peg_2424 or SEED_fig_6666666_304744_peg_3155 or SEED_fig_6666666_304744_peg_362 or SEED_fig_6666666_304744_peg_3894 or SEED_fig_6666666_304744_peg_797.
- 2-Oxoglutarate + L-Tyrosine <-> 3-(4-Hydroxyphenyl)pyruvate + L-Glutamate in the cytosol. Tyrosine transaminase (EC 2.6.1.1, 2.6.1.5, 2.6.1.57), encoded by SEED_fig_6666666_304744_peg_14 or SEED_fig_6666666_304744_peg_180 or SEED_fig_6666666_304744_peg_1965 or SEED_fig_6666666_304744_peg_2414 or SEED_fig_6666666_304744_peg_2424 or SEED_fig_6666666_304744_peg_3155 or SEED_fig_6666666_304744_peg_362 or SEED_fig_6666666_304744_peg_3894.
- 3-(4-Hydroxyphenyl)pyruvate + CoA + Ferredoxin (oxidized form 4:2) <-> CO2 + H+ + 4 Hydroxyphenylacetyl CoA C29H42N7O18P3S + Ferredoxin (reduced form 4:2) in the cytosol. Indolepyruvate ferredoxin oxidoreductase (hydroxyphenylpyvurate), no gene assigned.
- CoA + Phenylpyruvate + Ferredoxin (oxidized form 4:2) <-> CO2 + H+ + Phenylacetyl-CoA + Ferredoxin (reduced form 4:2) in the cytosol. Indolepyruvate ferredoxin oxidoreductase (phenylpyvurate), no gene assigned.
- Chorismate -> Prephenate in the cytosol. Chorismate mutase (EC 5.4.99.5), encoded by SEED_fig_6666666_304744_peg_110.
- NAD+ + Prephenate -> 3-(4-Hydroxyphenyl)pyruvate + CO2 + NADH in the cytosol. Prephenate dehydrogenase (EC 1.3.1.12), encoded by SEED_fig_6666666_304744_peg_110 or SEED_fig_6666666_304744_peg_3008 or SEED_fig_6666666_304744_peg_3504 or SEED_fig_6666666_304744_peg_73.
- H+ + Prephenate -> CO2 + H2O + Phenylpyruvate in the cytosol. Prephenate dehydratase (EC 4.2.1.91), encoded by SEED_fig_6666666_304744_peg_2567.